Glycolysis / Gluconeogenesis in Shewanella sp.
Subsystem of Shewanella_sp__A9_bc55__testmultiplegenomes_RAST_fbamodel_SEED_model (TheMEMOLab/SalmonMicrobialGenomeAtlas_SMGA), a genome-scale metabolic model of Shewanella sp.. It holds 18 reactions and 28 genes.
The model file names no subsystems; reactions are grouped by the subsystem or pathway that their identifiers have in BiGG, VMH, KEGG or MetaCyc, so a group may be only a fragment of its pathway.

1. ATP oxaloacetate carboxy lyase transphosphorylatingphosphoenolpyruvate forming, EC 4.1.1.49
   ATP + Oxaloacetate -> ADP + CO2 + Phosphoenolpyruvate  (cytosol_0)
   Genes: Shewanella_sp._A9_bc55__testmultiplegenomes.RAST.CDS.2891

2. ATP pyruvate 2 O phosphotransferase, EC 2.7.1.40
   ADP + Phosphoenolpyruvate + H+ -> ATP + Pyruvate  (cytosol_0)
   Genes: Shewanella_sp._A9_bc55__testmultiplegenomes.RAST.CDS.792

3. pyruvate thiamin diphosphate acetaldehydetransferase decarboxylating, EC 1.2.4.1, 2.2.1.6, 4.1.1.1
   Pyruvate + TPP + H+ -> CO2 + 2-Hydroxyethyl-ThPP  (cytosol_0)
   Genes: ((Shewanella_sp._A9_bc55__testmultiplegenomes.RAST.CDS.387 or Shewanella_sp._A9_bc55__testmultiplegenomes.RAST.CDS.2518) and (Shewanella_sp._A9_bc55__testmultiplegenomes.RAST.CDS.2517 or Shewanella_sp._A9_bc55__testmultiplegenomes.RAST.CDS.386)) or Shewanella_sp._A9_bc55__testmultiplegenomes.RAST.CDS.627 or Shewanella_sp._A9_bc55__testmultiplegenomes.RAST.CDS.3406

4. 2-(alpha-Hydroxyethyl)thiamine diphosphate:lipoamide, EC 1.2.4.1
   Lipoamide + 2-Hydroxyethyl-ThPP -> TPP + S-Acetyldihydrolipoamide  (cytosol_0)
   Genes: Shewanella_sp._A9_bc55__testmultiplegenomes.RAST.CDS.3406

5. acetyl-CoA:enzyme N6-(dihydrolipoyl)lysine S-acetyltransferase, EC 2.3.1.12
   CoA + S-Acetyldihydrolipoamide -> Acetyl-CoA + Dihydrolipoamide  (cytosol_0)
   Genes: Shewanella_sp._A9_bc55__testmultiplegenomes.RAST.CDS.3407

6. rxn00544, EC 4.1.1.1
   2-Hydroxyethyl-ThPP -> TPP + Acetaldehyde  (cytosol_0)
   Genes: Shewanella_sp._A9_bc55__testmultiplegenomes.RAST.CDS.627

7. Acetaldehyde:NAD+ oxidoreductase, EC 1.2.1.3, 1.2.1.5
   H2O + NAD + Acetaldehyde -> NADH + Acetate + 2 H+  (cytosol_0)
   Genes: Shewanella_sp._A9_bc55__testmultiplegenomes.RAST.CDS.2640 or Shewanella_sp._A9_bc55__testmultiplegenomes.RAST.CDS.1793 or Shewanella_sp._A9_bc55__testmultiplegenomes.RAST.CDS.613

8. Acetate:CoA ligase (AMP-forming), EC 6.2.1.1
   ATP + CoA + Acetate -> PPi + AMP + Acetyl-CoA + H+  (cytosol_0)
   Genes: Shewanella_sp._A9_bc55__testmultiplegenomes.RAST.CDS.98

9. Ethanol:NAD+ oxidoreductase, EC 1.1.1.1, 1.1.1.71
   NAD + Ethanol <-> NADH + H+ + Acetaldehyde  (cytosol_0)
   Genes: Shewanella_sp._A9_bc55__testmultiplegenomes.RAST.CDS.4314 or Shewanella_sp._A9_bc55__testmultiplegenomes.RAST.CDS.506 or Shewanella_sp._A9_bc55__testmultiplegenomes.RAST.CDS.612 or Shewanella_sp._A9_bc55__testmultiplegenomes.RAST.CDS.622 or Shewanella_sp._A9_bc55__testmultiplegenomes.RAST.CDS.3565

10. 2 phospho D glycerate hydro lyase phosphoenolpyruvate forming, EC 4.2.1.11
   2-Phospho-D-glycerate <-> H2O + Phosphoenolpyruvate  (cytosol_0)
   Genes: Shewanella_sp._A9_bc55__testmultiplegenomes.RAST.CDS.4357

11. beta-D-Glucose 6-phosphate ketol-isomerase, EC 5.3.1.9
   beta-D-Glucose 6-phosphate <-> D-fructose-6-phosphate  (cytosol_0)
   Genes: Shewanella_sp._A9_bc55__testmultiplegenomes.RAST.CDS.4207

12. 2-Phospho-D-glycerate 2,3-phosphomutase, EC 5.4.2.1, 5.4.2.11, 5.4.2.12
   2-Phospho-D-glycerate <-> 3-Phosphoglycerate  (cytosol_0)
   Genes: Shewanella_sp._A9_bc55__testmultiplegenomes.RAST.CDS.2959

13. ATP:3-phospho-D-glycerate 1-phosphotransferase, EC 2.7.2.3
   ATP + 3-Phosphoglycerate <-> ADP + 1,3-Bisphospho-D-glycerate  (cytosol_0)
   Genes: Shewanella_sp._A9_bc55__testmultiplegenomes.RAST.CDS.3770

14. D-Glyceraldehyde-3-phosphate:NAD+ oxidoreductase(phosphorylating), EC 1.2.1.12, 1.2.1.59
   NAD + Phosphate + Glyceraldehyde3-phosphate <-> NADH + H+ + 1,3-Bisphospho-D-glycerate  (cytosol_0)
   Genes: Shewanella_sp._A9_bc55__testmultiplegenomes.RAST.CDS.680 or Shewanella_sp._A9_bc55__testmultiplegenomes.RAST.CDS.2332

15. D-Glyceraldehyde-3-phosphate:NADP+ oxidoreductase(phosphorylating), EC 1.2.1.13, 1.2.1.59
   NADPH + H+ + 1,3-Bisphospho-D-glycerate -> NADP + Phosphate + Glyceraldehyde3-phosphate  (cytosol_0)
   Genes: Shewanella_sp._A9_bc55__testmultiplegenomes.RAST.CDS.678

16. D glyceraldehyde 3 phosphate aldose ketose isomerase, EC 5.3.1.1
   Glyceraldehyde3-phosphate <-> Glycerone-phosphate  (cytosol_0)
   Genes: Shewanella_sp._A9_bc55__testmultiplegenomes.RAST.CDS.1676

17. alpha-D-Glucose 1-phosphate 1,6-phosphomutase, EC 5.4.2.2, 5.4.2.5
   Glucose-1-phosphate <-> D-glucose-6-phosphate  (cytosol_0)
   Genes: Shewanella_sp._A9_bc55__testmultiplegenomes.RAST.CDS.536

18. D glucose 1 epimerase, EC 5.1.3.3
   D-Glucose <-> beta-D-Glucose  (cytosol_0)
   Genes: Shewanella_sp._A9_bc55__testmultiplegenomes.RAST.CDS.3580

Genes: Shewanella_sp._A9_bc55__testmultiplegenomes.RAST.CDS.2891, Shewanella_sp._A9_bc55__testmultiplegenomes.RAST.CDS.3406, Shewanella_sp._A9_bc55__testmultiplegenomes.RAST.CDS.627, Shewanella_sp._A9_bc55__testmultiplegenomes.RAST.CDS.792, Shewanella_sp._A9_bc55__testmultiplegenomes.RAST.CDS.680, Shewanella_sp._A9_bc55__testmultiplegenomes.RAST.CDS.2332, Shewanella_sp._A9_bc55__testmultiplegenomes.RAST.CDS.2640, Shewanella_sp._A9_bc55__testmultiplegenomes.RAST.CDS.1793, Shewanella_sp._A9_bc55__testmultiplegenomes.RAST.CDS.613, Shewanella_sp._A9_bc55__testmultiplegenomes.RAST.CDS.4207, Shewanella_sp._A9_bc55__testmultiplegenomes.RAST.CDS.1676, Shewanella_sp._A9_bc55__testmultiplegenomes.RAST.CDS.3407, Shewanella_sp._A9_bc55__testmultiplegenomes.RAST.CDS.3770, Shewanella_sp._A9_bc55__testmultiplegenomes.RAST.CDS.2959, Shewanella_sp._A9_bc55__testmultiplegenomes.RAST.CDS.4314, Shewanella_sp._A9_bc55__testmultiplegenomes.RAST.CDS.506, Shewanella_sp._A9_bc55__testmultiplegenomes.RAST.CDS.612, Shewanella_sp._A9_bc55__testmultiplegenomes.RAST.CDS.622, Shewanella_sp._A9_bc55__testmultiplegenomes.RAST.CDS.3565, Shewanella_sp._A9_bc55__testmultiplegenomes.RAST.CDS.387, Shewanella_sp._A9_bc55__testmultiplegenomes.RAST.CDS.2518, Shewanella_sp._A9_bc55__testmultiplegenomes.RAST.CDS.2517, Shewanella_sp._A9_bc55__testmultiplegenomes.RAST.CDS.386, Shewanella_sp._A9_bc55__testmultiplegenomes.RAST.CDS.4357, Shewanella_sp._A9_bc55__testmultiplegenomes.RAST.CDS.98, Shewanella_sp._A9_bc55__testmultiplegenomes.RAST.CDS.678, Shewanella_sp._A9_bc55__testmultiplegenomes.RAST.CDS.536, Shewanella_sp._A9_bc55__testmultiplegenomes.RAST.CDS.3580